Arginine and proline metabolism in an organism or community that the file does not name
Subsystem of bg11-EX_photon_e:478.046-control_9h_30Context_Model (extrevaro/e-merlin), a genome-scale metabolic model of an organism or community that the file does not name. It holds 31 reactions and 25 genes.
The model file names no subsystems; reactions are grouped by the subsystem or pathway that their identifiers have in BiGG, VMH, KEGG or MetaCyc, so a group may be only a fragment of its pathway.

- H2O + Nicotinamide adenine dinucleotide + 4-Aminobutanal => 2 H+ + Nicotinamide adenine dinucleotide - reduced + 4-Aminobutanoate in the cytosol. Aminobutyraldehyde dehydrogenase (EC 1.2.1.-, 1.2.1.19, 1.2.1.3), encoded by SGL_RS15360.
- 4-Aminobutanoate + 2-Oxoglutarate => L-Glutamate + Succinic semialdehyde in the cytosol. 4-aminobutyrate transaminase (EC 2.6.1.19), encoded by SGL_RS04875.
- N2-Acetyl-L-ornithine + 2-Oxoglutarate <=> L-Glutamate + N-Acetyl-L-glutamate 5-semialdehyde in the cytosol. Acetylornithine transaminase (EC 2.6.1.11), encoded by SGL_RS04875.
- Nicotinamide adenine dinucleotide phosphate + Phosphate + N-Acetyl-L-glutamate 5-semialdehyde <=> H+ + Nicotinamide adenine dinucleotide phosphate - reduced + N-Acetyl-L-glutamyl 5-phosphate in the cytosol. N-acetyl-g-glutamyl-phosphate reductase (EC 1.2.1.38), encoded by SGL_RS15325.
- Acetyl-CoA + L-Glutamate => H+ + N-Acetyl-L-glutamate + Coenzyme A in the cytosol. N-acetylglutamate synthase (EC 2.3.1.1), encoded by SGL_RS10330.
- ATP C10H12N5O13P3 + N-Acetyl-L-glutamate => ADP C10H12N5O10P2 + N-Acetyl-L-glutamyl 5-phosphate in the cytosol. Acetylglutamate kinase (EC 2.7.2.8), encoded by SGL_RS05885.
- ATP C10H12N5O13P3 + L-Glutamate => ADP C10H12N5O10P2 + L-Glutamate 5-phosphate in the cytosol. Glutamate 5-kinase (EC 2.7.2.11), encoded by SGL_RS04550.
- H+ + Nicotinamide adenine dinucleotide phosphate - reduced + L-Glutamate 5-phosphate => Nicotinamide adenine dinucleotide phosphate + Phosphate + L-Glutamate 5-semialdehyde in the cytosol. Glutamate-5-semialdehyde dehydrogenase (EC 1.2.1.41), encoded by SGL_RS14025 or SGL_RS14505.
- L-Glutamate 5-semialdehyde => H2O + H+ + 1-Pyrroline-5-carboxylate in the cytosol. L-glutamate 5-semialdehyde dehydratase (spontaneous), no gene assigned.
- 2 H+ + Nicotinamide adenine dinucleotide phosphate - reduced + 1-Pyrroline-5-carboxylate => Nicotinamide adenine dinucleotide phosphate + L-Proline in the cytosol. Pyrroline-5-carboxylate reductase (EC 1.5.1.2), encoded by SGL_RS17305.
- Flavin adenine dinucleotide oxidized + L-Proline => H+ + Flavin adenine dinucleotide reduced + 1-Pyrroline-5-carboxylate in the cytosol. Proline dehydrogenase (EC 1.5.-.-, 1.5.99.8), encoded by SGL_RS11170.
- 2 H+ + Nicotinamide adenine dinucleotide - reduced + 1-Pyrroline-5-carboxylate => Nicotinamide adenine dinucleotide + L-Proline in the cytosol. Pyrroline-5-carboxylate reductase(nadh) (EC 1.5.1.2, 1.5.99.8), encoded by SGL_RS17305.
- 2 H2O + Nicotinamide adenine dinucleotide + 1-Pyrroline-5-carboxylate => H+ + Nicotinamide adenine dinucleotide - reduced + L-Glutamate in the cytosol. 1-pyrroline-5-carboxylate dehydrogenase (EC 1.2.1.88, 1.5.1.12), encoded by SGL_RS11170.
- H2O + Nicotinamide adenine dinucleotide phosphate + Succinic semialdehyde <=> 2 H+ + Nicotinamide adenine dinucleotide phosphate - reduced + Succinate in the cytosol. Succinate-semialdehyde dehydrogenase (NADP) (EC 1.2.1.16, 1.2.1.79), encoded by SGL_RS12900.
- H2O + 2 ATP C10H12N5O13P3 + Bicarbonate + L-Glutamine => 2 ADP C10H12N5O10P2 + 2 H+ + Phosphate + L-Glutamate + Carbamoyl phosphate in the cytosol. Carbamoyl-phosphate synthase (glutamine-hydrolysing) (EC 6.3.5.5), encoded by SGL_RS03590 and SGL_RS14530 and SGL_RS17390.
- Carbamoyl phosphate + Ornithine <=> H+ + Phosphate + L-Citrulline in the cytosol. Ornithine carbamoyltransferase (EC 2.1.3.3), encoded by SGL_RS16800.
- ATP C10H12N5O13P3 + L-Aspartate + L-Citrulline => H+ + Diphosphate + AMP C10H12N5O7P + N(omega)-(L-Arginino)succinate in the cytosol. Argininosuccinate synthase (EC 6.3.4.5), encoded by SGL_RS18195.
- N(omega)-(L-Arginino)succinate <=> Fumarate + L-Arginine in the cytosol. Argininosuccinate lyase (EC 4.3.2.1), encoded by SGL_RS05520.
- H+ + L-Arginine => Agmatine + CO2 in the cytosol. Arginine decarboxylase (EC 4.1.1.19), encoded by SGL_RS01915 and SGL_RS17330.
- H2O + Agmatine => Putrescine + Urea CH4N2O in the cytosol. Agmatinase (EC 3.5.3.11), encoded by SGL_RS02550.
- Putrescine + S-Adenosylmethioninamine => H+ + 5-Methylthioadenosine + Spermidine in the cytosol. Spermidine synthase (EC 2.5.1.16), no gene assigned.
- Phosphate + 5-Methylthioadenosine => Adenine + 5-Methylthio-5-deoxy-D-ribose 1-phosphate in the cytosol. 5  methylthioadenosine phosphorylase (EC 2.4.2.28), encoded by SGL_RS12240.
- 5-Methylthio-5-deoxy-D-ribose 1-phosphate => 5-Methylthio-5-deoxy-D-ribulose 1-phosphate in the cytosol. 5-methylthioribose-1-phosphate isomerase (EC 5.3.1.23), encoded by SGL_RS12395.
- H2O + 4 Guanidinobutanamide C5H13N4O => Ammonium + 4 Guanidinobutanoate C5H11N3O2 in the cytosol. GUANIDINOBUTANAMIDE-NH3-RXN (EC 3.5.1.4), encoded by SGL_RS15160.
- 2 H+ + Nicotinamide adenine dinucleotide - reduced + L 1 Pyrroline 3 hydroxy 5 carboxylate C5H6NO3 => Nicotinamide adenine dinucleotide + Trans 4 Hydroxy L proline C5H9NO3 in the cytosol. L hydroxyproline reductase  NAD (EC 1.5.1.12, 1.5.1.2), encoded by SGL_RS17305.
- 2 H+ + Nicotinamide adenine dinucleotide phosphate - reduced + L 1 Pyrroline 3 hydroxy 5 carboxylate C5H6NO3 => Nicotinamide adenine dinucleotide phosphate + Trans 4 Hydroxy L proline C5H9NO3 in the cytosol. L hydroxyproline reductase  NADP (EC 1.5.1.12, 1.5.1.2), encoded by SGL_RS17305.
- 2-Oxoglutarate + Ornithine => L-Glutamate + L-Glutamate 5-semialdehyde in the cytosol. Ornithine transaminase (EC 2.6.1.13), encoded by SGL_RS04875.
- H2O + Nicotinamide adenine dinucleotide + N4 Acetylaminobutanal C6H11NO2 => 2 H+ + Nicotinamide adenine dinucleotide - reduced + 4 Acetamidobutanoate C6H10NO3 in the cytosol. N4 AcetylaminobutanalNAD oxidoreductase (EC 1.2.1.3), encoded by SGL_RS15360.
- H+ + S-Adenosyl-L-methionine => CO2 + S-Adenosylmethioninamine in the cytosol. Adenosylmethionine decarboxylase (EC 4.1.1.50), no gene assigned.
- 2 H2O + Nicotinamide adenine dinucleotide + L 1 Pyrroline 3 hydroxy 5 carboxylate C5H6NO3 => H+ + Nicotinamide adenine dinucleotide - reduced + L erythro 4 Hydroxyglutamate C5H8NO5 in the cytosol. L-1-pyrroline-3-hydroxy-5-carboxylate dehydrogenase (EC 1.2.1.88, 1.5.1, 1.5.1.12), encoded by SGL_RS11170.
- 2-Oxoglutarate + L erythro 4 Hydroxyglutamate C5H8NO5 => L-Glutamate + 4 Hydroxy 2 oxoglutarate C5H4O6 in the cytosol. L erythro 4 Hydroxyglutamate2 oxoglutarate aminotransferase (EC 2.6.1.23), encoded by SGL_RS13785 or SGL_RS16530.

Genes: SGL_RS15360, SGL_RS05520, SGL_RS01915, SGL_RS17330, SGL_RS18195, SGL_RS04875, SGL_RS05885, SGL_RS03590, SGL_RS14530, SGL_RS17390, SGL_RS10330, SGL_RS02550, SGL_RS15325, SGL_RS15160, SGL_RS13785, SGL_RS16530, SGL_RS04550, SGL_RS14025, SGL_RS14505, SGL_RS17305, SGL_RS16800, SGL_RS11170, SGL_RS12900, SGL_RS12240, SGL_RS12395